glycerolipid metabolism in Arabidopsis thaliana
Subsystem of Model Exported from COBRA Toolbox (emilpaulitz/PCM), a genome-scale metabolic model of Arabidopsis thaliana. It holds 5 reactions and 16 genes.

reaction | equation | compartment | EC | gene rule | PMID
glycerol:NAD+ oxidoreductase | NAD+ + Glycerol => NADH + H+, proton + D-Glyceraldehyde | chloroplast | 1.1.1.21, 1.1.1.72 | GRMZM2G059314_T07.CDS or GRMZM2G059314_T01.CDS or GRMZM2G059314_T05.CDS or GRMZM2G059314_T02.CDS | -
UDP-sulfoquinovose synthase | UDP-Glucose + H+, proton + Sulfite => H2O, water + UDP-6-sulfoquinovose | chloroplast | 3.13.1.1 | LOC121970267 or LOC121975354 or LOC122008280 or LOC122014350 or lcl_NC_055992.1_prot_XP_042376797.1_2139 or lcl_NC_055993.1_prot_XP_042382888.1_2012 or lcl_NC_055993.1_prot_XP_042382889.1_2013 or lcl_NC_056000.1_prot_XP_042419896.1_2216 or lcl_NC_056001.1_prot_XP_042426499.1_2133 | -
D-glyceraldehyde:NAD+ oxidoreductase | H2O, water + NAD+ + D-Glyceraldehyde => NADH + 2 H+, proton + Glycerate | chloroplast | 1.2.1.3 | ALDH3I1 [At4g34240] | -
ATP:glycerol 3-phosphotransferase | Adenosine 5-triphosphate + Glycerol <=> Adenosine 5-diphosphate + H+, proton + sn-Glycerol 3-phosphate | chloroplast | 2.7.1.30 | Potri.009G122300 or Potri.003G030900 | -
glycerol:NADP+ oxidoreductase | NADP+ + Glycerol => NADPH + H+, proton + D-Glyceraldehyde | chloroplast | 1.1.1.2, 1.1.1.21, 1.1.1.372, 1.1.1.72 | GRMZM2G059314_T07.CDS or GRMZM2G059314_T01.CDS or GRMZM2G059314_T05.CDS or GRMZM2G059314_T02.CDS | -